979627.3 (emmamglass/ProbioticsAndWomensHealth): Tryptophan metabolism
Organism: Lachnoanaerobaculum orale
8 reactions and 9 genes.
The model file names no subsystems; reactions are grouped by the subsystem or pathway that their identifiers have in BiGG, VMH, KEGG or MetaCyc, so a group may be only a fragment of its pathway.
The model names genes by KEGG entries, such as lua:D4A81_01870. These are probably homologs, not this organism's own genes.

1. 5-Hydroxyindoleacetaldehyde:NAD+ oxidoreductase (rxn33432_c), EC 1.2.1.3
   5-Hydroxyindoleacetaldehyde + H2O + NAD ⇌ 5-Hydroxyindoleacetate + NADH + 2 H+  (cytosol)
   Genes: lua:D4A81_01870 or lua:D4A81_05130

2. Indole-3-acetaldehyde:NAD+ oxidoreductase (rxn31901_c), EC 1.2.1.3
   Indoleacetaldehyde + H2O + NAD ⇌ Indoleacetate + NADH + 2 H+  (cytosol)
   Genes: lua:D4A81_01870 or lua:D4A81_05130

3. Arylformamidase (rxn34212_c), EC 3.5.1.9
   N-Formylkynurenine + H2O ⇌ L-Kynurenine + Formate + H+  (cytosol)
   Genes: lacy:A4V08_08595

4. Aryl-formylamine amidohydrolase (rxn03362_c), EC 3.5.1.9
   5-Hydroxy-N-formylkynurenine + H2O ⇌ 5-Hydroxykynurenine + Formate + H+  (cytosol)
   Genes: lacy:A4V08_08595

5. N-Formylanthranilate amidohydrolase (rxn00729_c), EC 3.5.1.9
   Formylanthranilate + H2O ⇌ Anthranilate + Formate + H+  (cytosol)
   Genes: lacy:A4V08_08595

6. Indole Acetamide Hydrolase (rxn38702_c), EC 3.5.1.4
   Indole-3-acetamide + H2O → NH3 + Indoleacetate  (cytosol)
   Genes: fbt:D770_25305 or vei:Veis_0353 or lbw:C3V36_01925 or lagg:B0E33_10030

7. Hydorogen-peroxide:hydrogen-peroxide oxidoreductase (rxn11962_c), EC 1.11.1.21, 1.11.1.6
   2 3-Hydroxyanthranilate + 4 O2 → 2 O2- + Cinnavalininate + 2 H2O2 + 2 H+  (cytosol)
   Genes: rsa:RSal33209_0845

8. L-Tryptophan Indole-Lyase (Deaminating; Pyruvate-Forming) (rxn00473_c), EC 4.1.99.1
   L-Tryptophan + H2O ⇌ indol + NH3 + Pyruvate  (cytosol)
   Genes: lua:D4A81_12835

Genes: lua:D4A81_01870, lua:D4A81_05130, lacy:A4V08_08595, fbt:D770_25305, vei:Veis_0353, lbw:C3V36_01925, lagg:B0E33_10030, rsa:RSal33209_0845, lua:D4A81_12835